AGORA2 Escherichia coli O111 H8 str CVM9634: Glycolysis/gluconeogenesis
Organism: Escherichia coli O111 H8 str CVM9634
33 reactions and 41 genes.

1. 6-phospho-beta-glucosidase (6PHBG), EC 3.2.1.86
   Water + Salicin 6-phosphate → 2-(Hydroxymethyl)phenol + D-Glucose 6-phosphate  (cytosol)
   Genes: BC62_RS09865 or BC62_RS19450 or BC62_RS23115

2. alpha-D-Glucose 6-phosphate ketol-isomerase (G6PI), EC 5.3.1.9
   D-Glucose 6-phosphate ⇌ beta-D-glucose 6-phosphate  (cytosol)
   Genes: BC62_RS18660

3. beta-D-Glucose 6-phosphate ketol-isomerase (G6PI3), EC 5.3.1.9
   beta-D-glucose 6-phosphate ⇌ D-Fructose 6-phosphate  (cytosol)
   Genes: BC62_RS18660

4. Phosphofructokinase (PFK), EC 2.7.1.11
   ATP + D-Fructose 6-phosphate → ADP + D-Fructose 1,6-bisphosphate + proton  (cytosol)
   Genes: 1165944.3.3274_22.peg or 1165944.3.343_23.peg

5. Fructose-Bisphosphate Aldolase (FBA), EC 4.1.2.13
   D-Fructose 1,6-bisphosphate ⇌ Dihydroxyacetone phosphate + Glyceraldehyde 3-phosphate  (cytosol)
   Genes: 1165944.3.1914_5.peg or 1165944.3.2974_4.peg

6. Triose-Phosphate Isomerase (TPI), EC 5.3.1.1
   Dihydroxyacetone phosphate ⇌ Glyceraldehyde 3-phosphate  (cytosol)
   Genes: 1165944.3.3270_45.peg

7. Glyceraldehyde-3-Phosphate Dehydrogenase (GAPD), EC 1.2.1.12, 1.2.1.59
   Glyceraldehyde 3-phosphate + Nicotinamide adenine dinucleotide + hydrogenphosphate ⇌ 3-Phospho-D-glyceroyl phosphate + proton + Nicotinamide adenine dinucleotide - reduced  (cytosol)
   Genes: 1165944.3.3162_11.peg

8. Acylphosphatase (ACYP), EC 3.6.1.7
   3-Phospho-D-glyceroyl phosphate + Water → 3-Phospho-D-glycerate + proton + hydrogenphosphate  (cytosol)
   Genes: BC62_RS28035

9. Phosphoglycerate Kinase (PGK), EC 2.7.2.3
   3-Phospho-D-glycerate + ATP ⇌ 3-Phospho-D-glyceroyl phosphate + ADP  (cytosol)
   Genes: 1165944.3.1915_30.peg

10. Phosphoglycerate Mutase (PGM), EC 5.4.2.1, 5.4.2.11, 5.4.2.12
   D-Glycerate 2-phosphate ⇌ 3-Phospho-D-glycerate  (cytosol)
   Genes: 1165944.3.268_33.peg or 1165944.3.4918_33.peg

11. Fructose-Bisphosphatase (FBP), EC 3.1.3.11
   D-Fructose 1,6-bisphosphate + Water → D-Fructose 6-phosphate + hydrogenphosphate  (cytosol)
   Genes: 1165944.3.1081_8.peg or 1165944.3.1924_10.peg or 1165944.3.3264_10.peg

12. Glucose-6-Phosphate Isomerase (PGI), EC 5.3.1.9
   D-Glucose 6-phosphate ⇌ D-Fructose 6-phosphate  (cytosol)
   Genes: 1165944.3.3514_27.peg

13. phosphoglucomutase (PGMT2), EC 5.4.2.2
   beta D-Glucose 1-phosphate ⇌ beta-D-glucose 6-phosphate  (cytosol)
   Genes: BC62_RS29365

14. Phosphoglucomutase (PGMT), EC 5.4.2.2, 5.4.2.5, 5.4.2.8
   D-Glucose 1-phosphate ⇌ D-Glucose 6-phosphate  (cytosol)
   Genes: BC62_RS28120

15. Salicin 6 phosphate glucohydrolase (6PHBG2), EC 3.2.1.86
   Water + Salicin 6-phosphate → 2-(Hydroxymethyl)phenol + beta-D-glucose 6-phosphate  (cytosol)
   Genes: BC62_RS25620 or (BC62_RS23115 or BC62_RS19450 or BC62_RS09865)

16. Arbutin 6-phosphate glucohydrolase (AB6PGH), EC 3.2.1.86
   Arbutin 6-phosphate + Water → D-Glucose 6-phosphate + Hydroquinone  (cytosol)
   Genes: BC62_RS19450 or BC62_RS23115 or BC62_RS09865

17. Arbutin 6-phosphate glucohydrolase (AB6PGH2), EC 3.2.1.86
   Arbutin 6-phosphate + Water → beta-D-glucose 6-phosphate + Hydroquinone  (cytosol)
   Genes: BC62_RS25620 or (BC62_RS23115 or BC62_RS19450 or BC62_RS09865)

18. Acetyl Coenzyme A Synthetase (ACS), EC 6.2.1.1
   Acetate + ATP + Coenzyme A → Acetyl-CoA + AMP + Diphosphate  (cytosol)
   Genes: BC62_RS12625

19. pyruvate dehydrogenase (dihydrolipoamide) reversible (PDHbr), EC 2.3.1.12
   S-Acetyldihydrolipoamide + Coenzyme A ⇌ Acetyl-CoA + dihydrolipoamide  (cytosol)
   Genes: BC62_RS00440

20. pyruvate dehydrogenase (dihydrolipoamide dehydrogenase) (PDHc), EC 1.8.1.4
   dihydrolipoamide + Nicotinamide adenine dinucleotide → proton + lipoamide + Nicotinamide adenine dinucleotide - reduced  (cytosol)
   Genes: BC62_RS00435 or BC62_RS00435 or BC62_RS10355

21. alcohol dehydrogenase (ethanol) (ALCD2x), EC 1.1.1.1, 1.1.1.71
   Ethanol + Nicotinamide adenine dinucleotide ⇌ Acetaldehyde + proton + Nicotinamide adenine dinucleotide - reduced  (cytosol)
   Genes: BC62_RS22275 or BC62_RS29710 or BC62_RS05425 or BC62_RS20920 or BC62_RS10485

22. 6-phospho-beta-glucosidase (BGLA1), EC 3.2.1.86
   6-Phospho-beta-D-glucosyl-(1,4)-D-glucose + Water → D-Glucose 6-phosphate + D-glucose  (cytosol)
   Genes: BC62_RS19450 or BC62_RS23115 or BC62_RS09865

23. aldose 1-epimerase (glucose), reversible (GALM1r), EC 5.1.3.3
   beta D-glucose ⇌ D-glucose  (cytosol)
   Genes: BC62_RS26200

24. Hexokinase (D-Glucose:ATP) (HEX1), EC 2.7.1.1, 2.7.1.2
   ATP + D-glucose → ADP + D-Glucose 6-phosphate + proton  (cytosol)
   Genes: BC62_RS17600

25. Enolase (ENO), EC 4.2.1.11
   D-Glycerate 2-phosphate ⇌ Water + Phosphoenolpyruvate  (cytosol)
   Genes: 1165944.3.4875_3.peg

26. Pyruvate Kinase (PYK), EC 2.7.1.40
   ADP + proton + Phosphoenolpyruvate → ATP + Pyruvate  (cytosol)
   Genes: 1165944.3.1305_36.peg or 1165944.3.2238_36.peg

27. L-Lactate Dehydrogenase (LDH_L), EC 1.1.1.27
   L-lactate + Nicotinamide adenine dinucleotide ⇌ proton + Nicotinamide adenine dinucleotide - reduced + Pyruvate  (cytosol)
   Genes: BC62_RS23720

28. phosphoenolpyruvate synthase (PPS), EC 2.7.9.2
   ATP + Water + Pyruvate → AMP + 2 proton + Phosphoenolpyruvate + hydrogenphosphate  (cytosol)
   Genes: BC62_RS11820

29. fructose-1-phosphate kinase (FRUK), EC 2.7.1.56
   ATP + D-Fructose 1-phosphate → ADP + D-Fructose 1,6-bisphosphate + proton  (cytosol)
   Genes: unknown gene and BC62_RS16030

30. Glucose-1-phosphatase, irreversible (G1PPi)
   D-Glucose 1-phosphate + Water → D-glucose + hydrogenphosphate  (cytosol)
   Genes: BC62_RS18425

31. glucose-1-phosphate adenylyltransferase (GLGC), EC 2.7.7.27
   ATP + D-Glucose 1-phosphate + proton → ADP alpha-D-glucoside(2-) + Diphosphate  (cytosol)
   Genes: unknown gene and BC62_RS20335

32. ATPD-glucose 6-phosphotransferase (HEXb), EC 2.7.1.1
   ATP + beta D-glucose → ADP + beta-D-glucose 6-phosphate + proton  (cytosol)
   Genes: BC62_RS17600

33. Phosphofructokinase (PFK_2), EC 2.7.1.11
   ATP + D-Tagatose 6-phosphate → ADP + proton + D-Tagatose 1,6-biphosphate  (cytosol)
   Genes: (BC62_RS16030 and unknown gene) or BC62_RS17255

Genes: BC62_RS09865, BC62_RS19450, BC62_RS23115, BC62_RS25620, BC62_RS12625, BC62_RS28035, BC62_RS22275, BC62_RS29710, BC62_RS05425, BC62_RS20920, BC62_RS10485, 1165944.3.4875_3.peg, 1165944.3.1914_5.peg, 1165944.3.2974_4.peg, 1165944.3.1081_8.peg, 1165944.3.1924_10.peg, 1165944.3.3264_10.peg, BC62_RS16030, BC62_RS18425, BC62_RS18660, BC62_RS26200, 1165944.3.3162_11.peg, BC62_RS20335, BC62_RS17600, BC62_RS23720, BC62_RS00440, BC62_RS00435, BC62_RS10355, 1165944.3.3274_22.peg, 1165944.3.343_23.peg, BC62_RS17255, 1165944.3.3514_27.peg, 1165944.3.1915_30.peg, 1165944.3.268_33.peg, 1165944.3.4918_33.peg, BC62_RS28120, BC62_RS29365, BC62_RS11820, 1165944.3.1305_36.peg, 1165944.3.2238_36.peg, 1165944.3.3270_45.peg